One subsystem of ecModel_batch (SysBioChalmers/EnzymeConstrained_humanModels), a genome-scale metabolic model of Homo sapiens: 276 reactions and 73 genes (part 1 of 2).

- ATP + glycerol => pmet_HMR_0448 in the mitochondria. (arm), encoded by GK5 or GK.
- pmet_HMR_0448 [mitochondria] + 1.6633e-07 prot_Q6ZS86 [extracellular] => ADP [mitochondria] + H+ [mitochondria] + sn-glycerol-3-phosphate [mitochondria]. (No1), encoded by GK5.
- sn-glycerol-3-phosphate + acyl-CoA pool => pmet_HMR_0579 in the mitochondria. (arm), encoded by GPAM or GPAT3 or GPAT4.
- 0.0030259 prot_Q9HCL2 [extracellular] + pmet_HMR_0579 [mitochondria] => CoA [mitochondria] + 1-acylglycerol-3P pool [mitochondria]. (No1), encoded by GPAM.
- 1-acylglycerol-3P pool + acyl-CoA pool => pmet_HMR_0580 in the mitochondria. (arm), encoded by ABHD5 or AGPAT5 or AGPAT3 or AGPAT2 or MBOAT1 or LCLAT1 or AGPAT1.
- 1.4172e-07 prot_Q8WTS1 [extracellular] + pmet_HMR_0580 [mitochondria] => CoA [mitochondria] + phosphatidate-CL pool [mitochondria]. (No1), encoded by ABHD5.
- CTP + H+ + phosphatidate-CL pool => pmet_HMR_0581 in the mitochondria. (arm), encoded by CDS2 or CDS1.
- pmet_HMR_0581 [mitochondria] + 3.1141e-05 prot_O95674 [extracellular] => CDP-diacylglycerol-CL pool [mitochondria] + PPi [mitochondria]. (No1), encoded by CDS2.
- CDP-diacylglycerol-CL pool [mitochondria] + sn-glycerol-3-phosphate [mitochondria] + 2.3148e-05 prot_Q32NB8 [extracellular] => CMP [mitochondria] + H+ [mitochondria] + PGP-CL pool [mitochondria]. (No1), encoded by PGS1.
- H2O + PGP-CL pool => PG-CL pool + Pi in the mitochondria. HMR_0584 (EC 3.1.3.27), no gene assigned.
- CDP-diacylglycerol-CL pool [mitochondria] + PG-CL pool [mitochondria] + 67.7507 prot_Q9UJA2 [extracellular] => CL pool [mitochondria] + CMP [mitochondria] + H+ [mitochondria]. (No1), encoded by CRLS1.
- pmet_HMR_0581 [mitochondria] + 3.1141e-05 prot_Q92903 [extracellular] => CDP-diacylglycerol-CL pool [mitochondria] + PPi [mitochondria]. (No2), encoded by CDS1.
- 1.4172e-07 prot_Q9NUQ2 [extracellular] + pmet_HMR_0580 [mitochondria] => CoA [mitochondria] + phosphatidate-CL pool [mitochondria]. (No2), encoded by AGPAT5.
- 1.4172e-07 prot_Q9NRZ7 [extracellular] + pmet_HMR_0580 [mitochondria] => CoA [mitochondria] + phosphatidate-CL pool [mitochondria]. (No3), encoded by AGPAT3.
- 1.4172e-07 prot_O15120 [extracellular] + pmet_HMR_0580 [mitochondria] => CoA [mitochondria] + phosphatidate-CL pool [mitochondria]. (No4), encoded by AGPAT2.
- 1.4172e-07 prot_Q6ZNC8 [extracellular] + pmet_HMR_0580 [mitochondria] => CoA [mitochondria] + phosphatidate-CL pool [mitochondria]. (No5), encoded by MBOAT1.
- 1.4172e-07 prot_Q6UWP7 [extracellular] + pmet_HMR_0580 [mitochondria] => CoA [mitochondria] + phosphatidate-CL pool [mitochondria]. (No6), encoded by LCLAT1.
- 1.4172e-07 prot_Q99943 [extracellular] + pmet_HMR_0580 [mitochondria] => CoA [mitochondria] + phosphatidate-CL pool [mitochondria]. (No7), encoded by AGPAT1.
- 0.0030259 prot_Q53EU6 [extracellular] + pmet_HMR_0579 [mitochondria] => CoA [mitochondria] + 1-acylglycerol-3P pool [mitochondria]. (No2), encoded by GPAT3.
- 0.0030259 prot_Q86UL3 [extracellular] + pmet_HMR_0579 [mitochondria] => CoA [mitochondria] + 1-acylglycerol-3P pool [mitochondria]. (No3), encoded by GPAT4.
- pmet_HMR_0448 [mitochondria] + 1.6633e-07 prot_P32189 [extracellular] => ADP [mitochondria] + H+ [mitochondria] + sn-glycerol-3-phosphate [mitochondria]. (No2), encoded by GK.
- ATP + glycerol => pmet_HMR_0450 in the cytosol. (arm), encoded by GK5 or GK.
- 1.6633e-07 prot_Q6ZS86 [extracellular] + pmet_HMR_0450 [cytosol] => ADP [cytosol] + H+ [cytosol] + sn-glycerol-3-phosphate [cytosol]. (No1), encoded by GK5.
- sn-glycerol-3-phosphate [cytosol] + ubiquinone [mitochondria] + 8.3417e-06 prot_P43304 [extracellular] => DHAP [cytosol] + ubiquinol [mitochondria]. (No1), encoded by GPD2.
- DHAP [cytosol] + H+ [cytosol] + NADPH [cytosol] + 1.1574e-06 prot_P21695 [extracellular] => NADP+ [cytosol] + sn-glycerol-3-phosphate [cytosol]. (No1), encoded by GPD1.
- FAD [cytosol] + sn-glycerol-3-phosphate [cytosol] + 8.3417e-06 prot_P43304 [extracellular] => DHAP [cytosol] + FADH2 [cytosol]. (No1), encoded by GPD2.
- DHAP + H+ + NADH => pmet_HMR_0479 in the cytosol. (arm), encoded by GPD1L or GPD1.
- pmet_HMR_0479 [cytosol] + 1.1574e-06 prot_Q8N335 [extracellular] => NAD+ [cytosol] + sn-glycerol-3-phosphate [cytosol]. (No1), encoded by GPD1L.
- sn-glycerol-3-phosphate [cytosol] + CDP-diacylglycerol-CL pool [cytosol] + 2.3148e-05 prot_Q32NB8 [extracellular] => CMP [cytosol] + H+ [cytosol] + PGP-CL pool [cytosol]. Phosphatidyl-CMP: Glycerophosphate Phosphatidyltransferase (No1), encoded by PGS1.
- H2O [cytosol] + PGP-CL pool [cytosol] + 1.0767e-06 prot_Q8WUK0 [extracellular] => Pi [cytosol] + PG-CL pool [cytosol]. Phosphatidylglycerol Phosphate Phosphatase (Homo Sapiens) (No1), encoded by PTPMT1.
- PG-CL pool [cytosol] + CDP-diacylglycerol-CL pool [cytosol] + 67.7507 prot_Q9UJA2 [extracellular] => CL pool [cytosol] + CMP [cytosol] + H+ [cytosol]. Cardiolipin Synthase (Homo Sapiens) (No1), encoded by CRLS1.
- 1.1574e-06 prot_P21695 [extracellular] + pmet_HMR_0479 [cytosol] => NAD+ [cytosol] + sn-glycerol-3-phosphate [cytosol]. (No2), encoded by GPD1.
- 1.6633e-07 prot_P32189 [extracellular] + pmet_HMR_0450 [cytosol] => ADP [cytosol] + H+ [cytosol] + sn-glycerol-3-phosphate [cytosol]. (No2), encoded by GK.
- DHAP + H+ + NADH => pmet_HMR_0481 in the peroxisome. (arm), encoded by GPD1L or GPD1.
- 1.1574e-06 prot_Q8N335 [extracellular] + pmet_HMR_0481 [peroxisome] => NAD+ [peroxisome] + sn-glycerol-3-phosphate [peroxisome]. (No1), encoded by GPD1L.
- 1.1574e-06 prot_P21695 [extracellular] + pmet_HMR_0481 [peroxisome] => NAD+ [peroxisome] + sn-glycerol-3-phosphate [peroxisome]. (No2), encoded by GPD1.
- 1-acylglycerol-3P-bile-PC pool + acyl-CoA-bile-PC pool => pmet_HMR_0594 in the cytosol. (arm), encoded by ABHD5 or AGPAT5 or AGPAT3 or AGPAT2 or MBOAT1 or LCLAT1 or AGPAT1.
- 1.4172e-07 prot_Q8WTS1 [extracellular] + pmet_HMR_0594 [cytosol] => CoA [cytosol] + phosphatidate-bile-PC pool [cytosol]. (No1), encoded by ABHD5.
- H2O + phosphatidate-bile-PC pool => pmet_HMR_0602 in the cytosol. (arm), encoded by PLPP1 or LPIN2 or PLPPR2 or LPIN3 or LPIN1 or PLPP2 or PLPP5 or PLPP3.
- 7.8468e-07 prot_O14494 [extracellular] + pmet_HMR_0602 [cytosol] => 1,2-diacylglycerol-bile-PC pool [cytosol] + Pi [cytosol]. (No1), encoded by PLPP1.
- 1,2-diacylglycerol-bile-PC pool + CDP-choline => pmet_HMR_0468 in the cytosol. (arm), encoded by CHPT1 or CEPT1.
- pmet_HMR_0468 [cytosol] + 0.99562 prot_Q8WUD6 [extracellular] => bile-PC pool [cytosol] + CMP [cytosol] + H+ [cytosol]. (No1), encoded by CHPT1.
- pmet_HMR_0468 [cytosol] + 0.0046975 prot_Q9Y6K0 [extracellular] => bile-PC pool [cytosol] + CMP [cytosol] + H+ [cytosol]. (No2), encoded by CEPT1.
- 7.8468e-07 prot_Q92539 [extracellular] + pmet_HMR_0602 [cytosol] => 1,2-diacylglycerol-bile-PC pool [cytosol] + Pi [cytosol]. (No2), encoded by LPIN2.
- 7.8468e-07 prot_Q96GM1 [extracellular] + pmet_HMR_0602 [cytosol] => 1,2-diacylglycerol-bile-PC pool [cytosol] + Pi [cytosol]. (No3), encoded by PLPPR2.
- 7.8468e-07 prot_Q9BQK8 [extracellular] + pmet_HMR_0602 [cytosol] => 1,2-diacylglycerol-bile-PC pool [cytosol] + Pi [cytosol]. (No4), encoded by LPIN3.
- 7.8468e-07 prot_Q14693 [extracellular] + pmet_HMR_0602 [cytosol] => 1,2-diacylglycerol-bile-PC pool [cytosol] + Pi [cytosol]. (No5), encoded by LPIN1.
- 7.8468e-07 prot_O43688 [extracellular] + pmet_HMR_0602 [cytosol] => 1,2-diacylglycerol-bile-PC pool [cytosol] + Pi [cytosol]. (No6), encoded by PLPP2.
- 7.8468e-07 prot_Q8NEB5 [extracellular] + pmet_HMR_0602 [cytosol] => 1,2-diacylglycerol-bile-PC pool [cytosol] + Pi [cytosol]. (No7), encoded by PLPP5.
- 7.8468e-07 prot_O14495 [extracellular] + pmet_HMR_0602 [cytosol] => 1,2-diacylglycerol-bile-PC pool [cytosol] + Pi [cytosol]. (No8), encoded by PLPP3.
- 1.4172e-07 prot_Q9NUQ2 [extracellular] + pmet_HMR_0594 [cytosol] => CoA [cytosol] + phosphatidate-bile-PC pool [cytosol]. (No2), encoded by AGPAT5.
- 1.4172e-07 prot_Q9NRZ7 [extracellular] + pmet_HMR_0594 [cytosol] => CoA [cytosol] + phosphatidate-bile-PC pool [cytosol]. (No3), encoded by AGPAT3.
- 1.4172e-07 prot_O15120 [extracellular] + pmet_HMR_0594 [cytosol] => CoA [cytosol] + phosphatidate-bile-PC pool [cytosol]. (No4), encoded by AGPAT2.
- 1.4172e-07 prot_Q6ZNC8 [extracellular] + pmet_HMR_0594 [cytosol] => CoA [cytosol] + phosphatidate-bile-PC pool [cytosol]. (No5), encoded by MBOAT1.
- 1.4172e-07 prot_Q6UWP7 [extracellular] + pmet_HMR_0594 [cytosol] => CoA [cytosol] + phosphatidate-bile-PC pool [cytosol]. (No6), encoded by LCLAT1.
- 1.4172e-07 prot_Q99943 [extracellular] + pmet_HMR_0594 [cytosol] => CoA [cytosol] + phosphatidate-bile-PC pool [cytosol]. (No7), encoded by AGPAT1.
- CDP-diacylglycerol-LD-PI pool [endoplasmic reticulum] + inositol [endoplasmic reticulum] + 2.0425e-05 prot_O14735 [extracellular] => CMP [endoplasmic reticulum] + H+ [endoplasmic reticulum] + PI pool [endoplasmic reticulum]. (No1), encoded by CDIPT.
- acylglycerone-phosphate [peroxisome] + Hydroxy Alkyl Chain [peroxisome] + 2.8935e-08 prot_O00116 [extracellular] => alkyl-glycerone-3-phosphate [peroxisome] + H+ [peroxisome] + fatty acid pool [peroxisome]. (No1), encoded by AGPS.
- ATP + glycerone + 6.0518e-05 prot_Q3LXA3 => ADP + DHAP + H+ in the extracellular. (No1), encoded by TKFC.
- H2O + PC-LD pool => pmet_HMR_8523 in the Golgi apparatus. (arm), encoded by PLD1 or PLD3 or PLD2.
- 0.00029869 prot_Q13393 [extracellular] + pmet_HMR_8523 [Golgi apparatus] => choline [Golgi apparatus] + H+ [Golgi apparatus] + phosphatidate-LD-PC pool [Golgi apparatus]. (No1), encoded by PLD1.
- 0.00029869 prot_Q8IV08 [extracellular] + pmet_HMR_8523 [Golgi apparatus] => choline [Golgi apparatus] + H+ [Golgi apparatus] + phosphatidate-LD-PC pool [Golgi apparatus]. (No2), encoded by PLD3.
- 0.00029869 prot_O14939 [extracellular] + pmet_HMR_8523 [Golgi apparatus] => choline [Golgi apparatus] + H+ [Golgi apparatus] + phosphatidate-LD-PC pool [Golgi apparatus]. (No3), encoded by PLD2.
- CTP + H+ + phosphatidate-LD-PI pool => pmet_CDSm in the mitochondria. Phosphatidate Cytidylyltransferase (arm), encoded by CDS2 or CDS1.
- 3.1141e-05 prot_O95674 [extracellular] + pmet_CDSm [mitochondria] => PPi [mitochondria] + CDP-diacylglycerol-LD-PI pool [mitochondria]. Phosphatidate Cytidylyltransferase (No1), encoded by CDS2.
- 3.1141e-05 prot_Q92903 [extracellular] + pmet_CDSm [mitochondria] => PPi [mitochondria] + CDP-diacylglycerol-LD-PI pool [mitochondria]. Phosphatidate Cytidylyltransferase (No2), encoded by CDS1.
- PE-LD pool [endoplasmic reticulum] + 3 SAM [endoplasmic reticulum] + 9.7012e-06 prot_Q9UBM1 [extracellular] => 3 H+ [endoplasmic reticulum] + PC-LD pool [endoplasmic reticulum] + 3 SAH [endoplasmic reticulum]. Phosphatidylethanolamine N-Methyltransferase (No1), encoded by PEMT.
- H2O + PC-LD pool => pmet_HMR_8525 in the endoplasmic reticulum. (arm), encoded by PLD1 or PLD3 or PLD2.
- 0.00029869 prot_Q13393 [extracellular] + pmet_HMR_8525 [endoplasmic reticulum] => choline [endoplasmic reticulum] + H+ [endoplasmic reticulum] + phosphatidate-LD-PC pool [endoplasmic reticulum]. (No1), encoded by PLD1.
- 0.00029869 prot_Q8IV08 [extracellular] + pmet_HMR_8525 [endoplasmic reticulum] => choline [endoplasmic reticulum] + H+ [endoplasmic reticulum] + phosphatidate-LD-PC pool [endoplasmic reticulum]. (No2), encoded by PLD3.
- 0.00029869 prot_O14939 [extracellular] + pmet_HMR_8525 [endoplasmic reticulum] => choline [endoplasmic reticulum] + H+ [endoplasmic reticulum] + phosphatidate-LD-PC pool [endoplasmic reticulum]. (No3), encoded by PLD2.
- H+ [mitochondria] + PS-LD pool [mitochondria] + 0.0052083 prot_Q9UG56 [extracellular] => CO2 [mitochondria] + PE-LD pool [mitochondria]. Phosphatidylserine Decarboxylase (No1), encoded by PISD.
- PE-LD pool [mitochondria] + 3 SAM [mitochondria] + 9.7012e-06 prot_Q9UBM1 [extracellular] => 3 H+ [mitochondria] + 3 SAH [mitochondria] + PC-LD pool [mitochondria]. Phosphatidylethanolamine N-Methyltransferase (No1), encoded by PEMT.
- H2O [mitochondria] + PC-LD pool [mitochondria] + 0.00029869 prot_Q13393 [extracellular] => choline [mitochondria] + H+ [mitochondria] + phosphatidate-LD-PC pool [mitochondria]. Choline Phosphatase (No1), encoded by PLD1.
- alkyl-glycerone-3-phosphate [cytosol] + H+ [cytosol] + NADPH [cytosol] + 4.2735e-05 prot_P14550 [extracellular] => NADP+ [cytosol] + 1-Alkyl-Sn-Glycerol 3-Phosphate [cytosol]. Alcohol Dehydrogenase (NADP+) (No1), encoded by AKR1A1.
- alkyl-glycerone-3-phosphate + 2 H+ + NADPH + fatty acid pool => 2-acyl-1-alkyl-sn-glycero-3-phosphate + H2O + NADP+ in the cytosol. HMR_7597, no gene assigned.
- 1-acylglycerol-3P pool + acyl-CoA pool => pmet_HMR_0589 in the cytosol. (arm), encoded by ABHD5 or AGPAT5 or AGPAT3 or AGPAT2 or MBOAT1 or LCLAT1 or AGPAT1.
- 1.4172e-07 prot_Q8WTS1 [extracellular] + pmet_HMR_0589 [cytosol] => CoA [cytosol] + phosphatidate-LD-PC pool [cytosol]. (No1), encoded by ABHD5.
- H2O + phosphatidate-LD-PC pool => pmet_HMR_0597 in the cytosol. (arm), encoded by PLPP1 or LPIN2 or PLPPR2 or LPIN3 or LPIN1 or PLPP2 or PLPP5 or PLPP3.
- 7.8468e-07 prot_O14494 [extracellular] + pmet_HMR_0597 [cytosol] => 1,2-diacylglycerol-LD-PC pool [cytosol] + Pi [cytosol]. (No1), encoded by PLPP1.
- 1,2-diacylglycerol-LD-PC pool + CDP-choline => pmet_HMR_0625 in the cytosol. (arm), encoded by CHPT1 or CEPT1.
- 0.99562 prot_Q8WUD6 [extracellular] + pmet_HMR_0625 [cytosol] => CMP [cytosol] + H+ [cytosol] + PC-LD pool [cytosol]. (No1), encoded by CHPT1.
- PC-LD pool [cytosol] + serine [cytosol] + 0.00033333 prot_P48651 [extracellular] => choline [cytosol] + PS-LD pool [cytosol]. (No1), encoded by PTDSS1.
- ATP + choline => pmet_HMR_0636 in the cytosol. (arm), encoded by CHKB or CHKA.
- pmet_HMR_0636 [cytosol] + 3.6155e-06 prot_Q9Y259 [extracellular] => ADP [cytosol] + H+ [cytosol] + phosphocholine [cytosol]. (No1), encoded by CHKB.
- CTP [cytosol] + H+ [cytosol] + phosphocholine [cytosol] + 8.3417e-06 prot_P49585 [extracellular] => CDP-choline [cytosol] + PPi [cytosol]. (No1), encoded by PCYT1A.
- pmet_HMR_0636 [cytosol] + 3.6155e-06 prot_P35790 [extracellular] => ADP [cytosol] + H+ [cytosol] + phosphocholine [cytosol]. (No2), encoded by CHKA.
- H+ [cytosol] + PS-LD pool [cytosol] + 0.0052083 prot_Q9UG56 [extracellular] => CO2 [cytosol] + PE-LD pool [cytosol]. (No1), encoded by PISD.
- PE-LD pool [cytosol] + serine [cytosol] + 0.00033333 prot_Q9BVG9 [extracellular] => ethanolamine [cytosol] + PS-LD pool [cytosol]. (No1), encoded by PTDSS2.
- ATP + ethanolamine => pmet_HMR_0648 in the cytosol. (arm), encoded by CHKB or CHKA or ETNK1.
- 5.1071e-06 prot_Q9Y259 [extracellular] + pmet_HMR_0648 [cytosol] => ADP [cytosol] + ethanolamine-phosphate [cytosol] + H+ [cytosol]. (No1), encoded by CHKB.
- CTP [cytosol] + ethanolamine-phosphate [cytosol] + H+ [cytosol] + 0.0011111 prot_Q99447 [extracellular] => CDP-ethanolamine [cytosol] + PPi [cytosol]. (No1), encoded by PCYT2.
- 1,2-diacylglycerol-LD-PE pool + CDP-ethanolamine => pmet_HMR_0614 in the cytosol. (arm), encoded by CEPT1 or SELENOI.
- 0.0046975 prot_Q9Y6K0 [extracellular] + pmet_HMR_0614 [cytosol] => CMP [cytosol] + H+ [cytosol] + PE-LD pool [cytosol]. (No1), encoded by CEPT1.
- H2O + PE-LD pool => pmet_HMR_0642 in the cytosol. (arm), encoded by PLD1 or PLD3 or PLD2.
- 0.00029869 prot_Q13393 [extracellular] + pmet_HMR_0642 [cytosol] => ethanolamine [cytosol] + H+ [cytosol] + phosphatidate-LD-PE pool [cytosol]. (No1), encoded by PLD1.
- H2O + phosphatidate-LD-PE pool => pmet_HMR_0598 in the cytosol. (arm), encoded by PLPP1 or LPIN2 or PLPPR2 or LPIN3 or LPIN1 or PLPP2 or PLPP5 or PLPP3.
- 7.8468e-07 prot_O14494 [extracellular] + pmet_HMR_0598 [cytosol] => 1,2-diacylglycerol-LD-PE pool [cytosol] + Pi [cytosol]. (No1), encoded by PLPP1.
- 7.8468e-07 prot_Q92539 [extracellular] + pmet_HMR_0598 [cytosol] => 1,2-diacylglycerol-LD-PE pool [cytosol] + Pi [cytosol]. (No2), encoded by LPIN2.
- 7.8468e-07 prot_Q96GM1 [extracellular] + pmet_HMR_0598 [cytosol] => 1,2-diacylglycerol-LD-PE pool [cytosol] + Pi [cytosol]. (No3), encoded by PLPPR2.
- 7.8468e-07 prot_Q9BQK8 [extracellular] + pmet_HMR_0598 [cytosol] => 1,2-diacylglycerol-LD-PE pool [cytosol] + Pi [cytosol]. (No4), encoded by LPIN3.
- 7.8468e-07 prot_Q14693 [extracellular] + pmet_HMR_0598 [cytosol] => 1,2-diacylglycerol-LD-PE pool [cytosol] + Pi [cytosol]. (No5), encoded by LPIN1.
- 7.8468e-07 prot_O43688 [extracellular] + pmet_HMR_0598 [cytosol] => 1,2-diacylglycerol-LD-PE pool [cytosol] + Pi [cytosol]. (No6), encoded by PLPP2.
- 7.8468e-07 prot_Q8NEB5 [extracellular] + pmet_HMR_0598 [cytosol] => 1,2-diacylglycerol-LD-PE pool [cytosol] + Pi [cytosol]. (No7), encoded by PLPP5.
- 7.8468e-07 prot_O14495 [extracellular] + pmet_HMR_0598 [cytosol] => 1,2-diacylglycerol-LD-PE pool [cytosol] + Pi [cytosol]. (No8), encoded by PLPP3.
- 0.00029869 prot_Q8IV08 [extracellular] + pmet_HMR_0642 [cytosol] => ethanolamine [cytosol] + H+ [cytosol] + phosphatidate-LD-PE pool [cytosol]. (No2), encoded by PLD3.
- 0.00029869 prot_O14939 [extracellular] + pmet_HMR_0642 [cytosol] => ethanolamine [cytosol] + H+ [cytosol] + phosphatidate-LD-PE pool [cytosol]. (No3), encoded by PLD2.
- H2O + PE-LD pool => pmet_HMR_0643 in the cytosol. (arm), encoded by PLA2G4A or PLA2G12A or PLA2G4F or JMJD7-PLA2G4B or PLAAT3 or PLA2G6 or PLA2G2A or PLA2G4B.
- 1.3275e-08 prot_P47712 [extracellular] + pmet_HMR_0643 [cytosol] => 1-acyl-PE pool [cytosol] + H+ [cytosol] + fatty acid pool [cytosol]. (No1), encoded by PLA2G4A.
- 1-acyl-PE pool + acyl-CoA pool => pmet_HMR_0644 in the cytosol. (arm), encoded by LPCAT2 or LPCAT3 or LPCAT1 or LPCAT4.
- 0.00038389 prot_Q7L5N7 [extracellular] + pmet_HMR_0644 [cytosol] => CoA [cytosol] + PE-LD pool [cytosol]. (No1), encoded by LPCAT2.
- PE-LD pool [cytosol] + SAM [cytosol] + 9.7012e-06 prot_Q9UBM1 [extracellular] => H+ [cytosol] + PE-NME-LD pool [cytosol] + SAH [cytosol]. (No1), encoded by PEMT.
- PE-NME-LD pool [cytosol] + SAM [cytosol] + 9.7012e-06 prot_Q9UBM1 [extracellular] => H+ [cytosol] + PPE-NME2-LD pool [cytosol] + SAH [cytosol]. (No1), encoded by PEMT.
- PPE-NME2-LD pool [cytosol] + SAM [cytosol] + 9.7012e-06 prot_Q9UBM1 [extracellular] => H+ [cytosol] + PC-LD pool [cytosol] + SAH [cytosol]. (No1), encoded by PEMT.
- H2O + PC-LD pool => pmet_HMR_0629 in the cytosol. (arm), encoded by PLD1 or PLD3 or PLD2 or PLD6.
- pmet_HMR_0629 [cytosol] + 0.00029869 prot_Q13393 [extracellular] => choline [cytosol] + H+ [cytosol] + phosphatidate-LD-PC pool [cytosol]. (No1), encoded by PLD1.
- pmet_HMR_0629 [cytosol] + 0.00029869 prot_Q8IV08 [extracellular] => choline [cytosol] + H+ [cytosol] + phosphatidate-LD-PC pool [cytosol]. (No2), encoded by PLD3.
- pmet_HMR_0629 [cytosol] + 0.00029869 prot_O14939 [extracellular] => choline [cytosol] + H+ [cytosol] + phosphatidate-LD-PC pool [cytosol]. (No3), encoded by PLD2.
- pmet_HMR_0629 [cytosol] + 2.2011e-08 prot_Q8N2A8 [extracellular] => choline [cytosol] + H+ [cytosol] + phosphatidate-LD-PC pool [cytosol]. (No4), encoded by PLD6.
- H2O + PC-LD pool => pmet_HMR_0630 in the cytosol. (arm), encoded by PLA2G4A or PLA2G12A or PLA2G4F or JMJD7-PLA2G4B or PLAAT3 or PLA2G6 or PLA2G2A or PLA2G4B.
- 1.3275e-08 prot_P47712 [extracellular] + pmet_HMR_0630 [cytosol] => 2-lysolecithin pool [cytosol] + H+ [cytosol] + fatty acid pool [cytosol]. (No1), encoded by PLA2G4A.
- 2-lysolecithin pool + acyl-CoA pool => pmet_HMR_0632 in the cytosol. (arm), encoded by LPCAT2 or LPCAT3 or LPCAT1 or LPCAT4.
- 0.00038389 prot_Q7L5N7 [extracellular] + pmet_HMR_0632 [cytosol] => CoA [cytosol] + PC-LD pool [cytosol]. (No1), encoded by LPCAT2.
- cholesterol [cytosol] + PC-LD pool [cytosol] + 3.3102e-06 prot_P04180 [extracellular] => 2-lysolecithin pool [cytosol] + cholesterol-ester pool [cytosol]. (No1), encoded by LCAT.
- 2-lysolecithin pool + H2O => pmet_HMR_0633 in the cytosol. (arm), encoded by LYPLA2 or PNPLA6 or PLA2G15 or PLA2G4A or LYPLA1 or PNPLA8 or CLCF1.
- pmet_HMR_0633 [cytosol] + 1.5964e-07 prot_O95372 [extracellular] => H+ [cytosol] + sn-glycerol-3-PC [cytosol] + fatty acid pool [cytosol]. (No1), encoded by LYPLA2.
- H2O [cytosol] + sn-glycerol-3-PC [cytosol] + 1.2626e-06 prot_Q9NPB8 [extracellular] => choline [cytosol] + H+ [cytosol] + sn-glycerol-3-phosphate [cytosol]. (No1), encoded by GPCPD1.
- H2O [cytosol] + sn-glycerol-3-PC [cytosol] + 1.2626e-06 prot_Q9NPB8 [extracellular] => choline [cytosol] + H+ [cytosol] + Glycerol 2-Phosphate [cytosol]. Glycerophosphocholine Phosphodiesterase (No1), encoded by GPCPD1.
- pmet_HMR_0633 [cytosol] + 4.6962e-06 prot_Q8IY17 [extracellular] => H+ [cytosol] + sn-glycerol-3-PC [cytosol] + fatty acid pool [cytosol]. (No2), encoded by PNPLA6.
- 1.4172e-07 prot_Q8NCC3 [extracellular] + pmet_HMR_0633 [cytosol] => H+ [cytosol] + sn-glycerol-3-PC [cytosol] + fatty acid pool [cytosol]. (No3), encoded by PLA2G15.
- 1.3275e-08 prot_P47712 [extracellular] + pmet_HMR_0633 [cytosol] => H+ [cytosol] + sn-glycerol-3-PC [cytosol] + fatty acid pool [cytosol]. (No4), encoded by PLA2G4A.
- pmet_HMR_0633 [cytosol] + 1.5964e-07 prot_O75608 [extracellular] => H+ [cytosol] + sn-glycerol-3-PC [cytosol] + fatty acid pool [cytosol]. (No5), encoded by LYPLA1.
- pmet_HMR_0633 [cytosol] + 4.6962e-06 prot_Q9NP80 [extracellular] => H+ [cytosol] + sn-glycerol-3-PC [cytosol] + fatty acid pool [cytosol]. (No6), encoded by PNPLA8.
- pmet_HMR_0633 [cytosol] + 1.3275e-08 prot_Q9UBD9 [extracellular] => H+ [cytosol] + sn-glycerol-3-PC [cytosol] + fatty acid pool [cytosol]. (No7), encoded by CLCF1.
- 0.00038389 prot_Q6P1A2 [extracellular] + pmet_HMR_0632 [cytosol] => CoA [cytosol] + PC-LD pool [cytosol]. (No2), encoded by LPCAT3.
- 0.00038389 prot_Q8NF37 [extracellular] + pmet_HMR_0632 [cytosol] => CoA [cytosol] + PC-LD pool [cytosol]. (No3), encoded by LPCAT1.
- 0.00038389 prot_Q643R3 [extracellular] + pmet_HMR_0632 [cytosol] => CoA [cytosol] + PC-LD pool [cytosol]. (No4), encoded by LPCAT4.

Subsystem: Glycerophospholipid metabolism